ecoli_rdeFBA (HannesBaukmann/pyrrrateFBA): Transport
Organism: an organism or community that the file does not name
24 reactions and 50 genes.
The model file names no subsystems; reactions are grouped by the subsystem or pathway that their identifiers have in BiGG, VMH, KEGG or MetaCyc, so a group may be only a fragment of its pathway.

1. ATPAR
   ATP [cytosol] ⇌ ADP [cytosol] + Phosphate (inorganic) [cytosol] + 4 External H+ [extracellular]
   Genes: atpA, atpB, atpC, atpD, atpE, atpF, atpG, atpH, atpI_ATPAR

2. ACUPR
   External acetate [extracellular] + External H+ [extracellular] ⇌ Acetate [cytosol]

3. DCTAR
   External succinate [extracellular] + External H+ [extracellular] ⇌ Succinate [cytosol]
   Genes: dctA_DCTAR

4. DCUAR
   External succinate [extracellular] + External H+ [extracellular] ⇌ Succinate [cytosol]
   Genes: dcuA_DCUAR

5. DCUBR
   External succinate [extracellular] + External H+ [extracellular] ⇌ Succinate [cytosol]
   Genes: dcuB_DCUBR

6. DCUC
   Succinate [cytosol] → External succinate [extracellular] + External H+ [extracellular]
   Genes: dcuC_DCUC

7. ETHUPR
   External ethanol [extracellular] + External H+ [extracellular] ⇌ Ethanol [cytosol]

8. GLCUP
   External glucose [extracellular] + External H+ [extracellular] → a-D-Glucose [cytosol]
   Genes: galP_GLCUP

9. LACDN
   External lactate [extracellular] + External H+ [extracellular] → D-Lactate [cytosol]

10. LACUP
   D-Lactate [cytosol] → External lactate [extracellular] + External H+ [extracellular]

11. LACYR
   External Lactose [extracellular] + External H+ [extracellular] ⇌ Lactose [cytosol]
   Genes: lacY_LACYR

12. PIUP2R
   External phosphate [extracellular] + External H+ [extracellular] ⇌ Phosphate (inorganic) [cytosol]
   Genes: pitA, pitB_PIUP2R

13. PNTA2
   NADP+ [cytosol] + Nicotinamide adenine dinucleotide reduced [cytosol] + 2 External H+ [extracellular] → Dihydronicotinamide adenine dinucleotide phosphate reduced [cytosol] + NAD+ [cytosol]
   Genes: pntA, pntB_PNTA2

14. PYRUPR
   External pyruvate [extracellular] + External H+ [extracellular] ⇌ Pyruvate [cytosol]

15. CO2TXR
   External carbon dioxide [extracellular] ⇌ CO2 [cytosol]

16. CYDA
   Ubiquinol [cytosol] + 0.5 Oxygen [cytosol] → Ubiquinone [cytosol] + 2 External H+ [extracellular]
   Genes: cydA, cydB_CYDA

17. CYOA
   Ubiquinol [cytosol] + 0.5 Oxygen [cytosol] → Ubiquinone [cytosol] + 2.5 External H+ [extracellular]
   Genes: cyoA, cyoB, cyoC, cyoD_CYOA

18. FORUPR
   External Formate [extracellular] ⇌ Formate [cytosol]
   Genes: focA_FORUPR

19. FDOH
   Formate [cytosol] + Ubiquinone [cytosol] → Ubiquinol [cytosol] + CO2 [cytosol] + 2 External H+ [extracellular]
   Genes: fdoI, fdoH, fdoG_FDOH

20. GLCPTS
   External glucose [extracellular] + Phosphoenolpyruvate [cytosol] → Glucose 6-phosphate [cytosol] + Pyruvate [cytosol]
   Genes: ptsG, ptsH, ptsI, crr_GLCPTS

21. GLUPR
   External glycerol [extracellular] ⇌ Glycerol [cytosol]
   Genes: glpF_GLUPR

22. NUOA
   Nicotinamide adenine dinucleotide reduced [cytosol] + Ubiquinone [cytosol] → NAD+ [cytosol] + Ubiquinol [cytosol] + 3.5 External H+ [extracellular]
   Genes: nuoA, nuoB, nuoE, nuoF, nuoG, nuoH, nuoI, nuoJ, nuoK, nuoL, nuoM, nuoN_NUOA

23. O2TXR
   External Oxygen [extracellular] ⇌ Oxygen [cytosol]

24. RIBUPR
   External ribose [extracellular] + ATP [cytosol] → Ribose [cytosol] + ADP [cytosol] + Phosphate (inorganic) [cytosol]
   Genes: rbsA, rbsB, rbsC, rbsD_RIBUPR